C_symbiosum (DriesClose/Validation-PaRMMoSaHN): L-leucine biosynthesis
Organism: an organism or community that the file does not name
10 reactions and 7 genes.

- NAD + D-erythro-3-Methylmalate => CO2 + NADH + 2-Oxobutyrate in the cytosol. (2R,3S)-3-methylmalate:NAD+ oxidoreductase (EC 1.1.1.85), encoded by NOEMGP_08405 or NOEMGP_18765.
- 2-Oxoglutarate + L-Leucine <=> L-Glutamate + 4MOP in the cytosol. L-Leucine:2-oxoglutarate aminotransferase (EC 2.6.1.42), encoded by NOEMGP_12645.
- 2-Oxoglutarate + L-Valine <=> L-Glutamate + 3-Methyl-2-oxobutanoate in the cytosol. L-Valine:2-oxoglutarate aminotransferase (EC 2.6.1.42), encoded by NOEMGP_12645.
- 2-Oxoglutarate + L-Isoleucine <=> L-Glutamate + 3MOP in the cytosol. L-Isoleucine:2-oxoglutarate aminotransferase (EC 2.6.1.42), encoded by NOEMGP_12645.
- H2O + Acetyl-CoA + 3-Methyl-2-oxobutanoate => H+ + CoA + 2-Isopropylmalate in the cytosol. acetyl-CoA:3-methyl-2-oxobutanoate C-acetyltransferase (thioester-hydrolysing, carboxymethyl-forming) (EC 2.3.3.13, 4.1.3.12), encoded by NOEMGP_10005 or NOEMGP_16465.
- 2-Isopropylmalate <=> H2O + 2-Isopropylmaleate in the cytosol. 2-Isopropylmalate hydro-lyase (EC 4.2.1.33), encoded by NOEMGP_05675 and NOEMGP_05680.
- 3-Isopropylmalate <=> H2O + 2-Isopropylmaleate in the cytosol. 3-Isopropylmalate hydro-lyase (EC 4.2.1.33), encoded by NOEMGP_05675 and NOEMGP_05680.
- 2-Isopropylmalate <=> 3-Isopropylmalate in the cytosol. 3-isopropylmalate dehydratase (EC 4.2.1.33), encoded by NOEMGP_05675 and NOEMGP_05680.
- NAD + 3-Isopropylmalate <=> H+ + NADH + 2-isopropyl-3-oxosuccinate in the cytosol. 3-Isopropylmalate:NAD+ oxidoreductase (EC 1.1.1.85), encoded by NOEMGP_08405 or NOEMGP_18765.
- NAD + 3-Isopropylmalate => CO2 + NADH + 4MOP in the cytosol. 3-isopropylmalate dehydrogenase (EC 1.1.1.85), encoded by NOEMGP_08405 or NOEMGP_18765.

Genes: NOEMGP_08405, NOEMGP_18765, NOEMGP_12645, NOEMGP_10005, NOEMGP_16465, NOEMGP_05675, NOEMGP_05680